One subsystem of EMBL GEMs Enterococcus faecium DO, a genome-scale metabolic model of Enterococcus faecium DO: 10 reactions and 7 genes.
The model file names no subsystems; reactions are grouped by the subsystem or pathway that their identifiers have in BiGG, VMH, KEGG or MetaCyc, so a group may be only a fragment of its pathway.

1. Carbamoyl-phosphate synthase (glutamine-hydrolysing), EC 6.3.5.5
   2 ATP + L-Glutamine + H2O + Bicarbonate => 2 ADP + Carbamoyl phosphate + L-Glutamate + 2 H+ + Phosphate  (cytosol)
   Genes: YP_006375958.1 and YP_006375959.1

2. Ornithine carbamoyltransferase, EC 2.1.3.3
   Carbamoyl phosphate + Ornithine <=> L-Citrulline + H+ + Phosphate  (cytosol)
   Genes: YP_006376299.1

3. Glutamate 5-kinase, EC 2.7.2.11
   ATP + L-Glutamate => ADP + L-Glutamate 5-phosphate  (cytosol)
   Genes: YP_006377215.1

4. Glutamate-5-semialdehyde dehydrogenase, EC 1.2.1.41
   L-Glutamate 5-phosphate + H+ + NADPH => L-Glutamate 5-semialdehyde + NADP+ + Phosphate  (cytosol)
   Genes: YP_006377216.1

5. L-glutamate 5-semialdehyde dehydratase (spontaneous)
   L-Glutamate 5-semialdehyde => 1-Pyrroline-5-carboxylate + H+ + H2O  (cytosol)
   Genes: none (spontaneous)

6. Pyrroline-5-carboxylate reductase, EC 1.5.1.2
   1-Pyrroline-5-carboxylate + 2 H+ + NADPH => NADP+ + L-Proline  (cytosol)
   Genes: YP_006377193.1

7. Pyrroline-5-carboxylate reductase(nadh), EC 1.5.99.8
   1-Pyrroline-5-carboxylate + 2 H+ + NADH => NAD+ + L-Proline  (cytosol)
   Genes: YP_006377193.1

8. Ornithine cyclodeaminase, EC 4.3.1.12
   Ornithine => Ammonium + L-Proline  (cytosol)
   Genes: YP_006376690.1

9. Putrescine Transaminase, EC 2.6.1.82
   2-Oxoglutarate + Putrescine => 4-Aminobutanal + L-Glutamate  (cytosol)

10. Aminobutyraldehyde dehydrogenase, EC 1.2.1.3
   4-Aminobutanal + H2O + NAD+ => 4-Aminobutanoate + 2 H+ + NADH  (cytosol)

Subsystem: Arginine and proline metabolism